AGORA 1.03 Bacteroides sp. 1_1_6: genome-scale metabolic model of Bacteroides sp. 1_1_6
AGORA reconstructs the metabolism of human gut microbes semi-automatically (Magnusdottir et al. 2017, PMID 27893703).

The model has 1121 reactions, 1005 metabolites and 827 genes. Metabolites by compartment: cytosol 903, extracellular space 102.

Subsystems (reactions, genes):
- Fatty acid synthesis: 117, 16
- Exchange/demand reaction: 113, 111
- Glycerophospholipid metabolism: 108, 20
- Transport, extracellular: 100, 56
- Nucleotide interconversion: 65, 32
- Cell wall biosynthesis: 50, 30
- Folate metabolism: 30, 20
- Valine, leucine, and isoleucine metabolism: 27, 13
- Glycolysis/gluconeogenesis: 25, 37
- Arginine and proline metabolism: 19, 18
- Glycine, serine, alanine, and threonine metabolism: 19, 23
- Pentose phosphate pathway: 19, 27
- Citric acid cycle: 18, 20
- Peptide metabolism: 18, 4
- Biotin metabolism: 17, 11
- Aminosugar metabolism: 16, 41
- Methionine and cysteine metabolism: 15, 14
- Pyrimidine synthesis: 15, 19
- NAD metabolism: 15, 12
- Vitamin B6 metabolism: 14, 8
- Pentose and glucuronate interconversions: 14, 19
- Vitamin B2 metabolism: 13, 12
- Histidine metabolism: 13, 14
- Purine catabolism: 12, 9
- Pyruvate metabolism: 12, 17
- Purine synthesis: 12, 13
- Starch and sucrose metabolism: 12, 27
- Lipopolysaccharide biosynthesis: 12, 15
- Fructose and mannose metabolism: 12, 15
- Reactions with no subsystem: 11, 24
- Phenylalanine metabolism: 11, 11
- CoA synthesis: 10, 8
- Alanine and aspartate metabolism: 10, 19
- Tryptophan metabolism: 10, 10
- Terpenoid backbone biosynthesis: 10, 9
- Ubiquinone and other terpenoid-quinone biosynthesis: 9, 9
- Pyrimidine catabolism: 9, 7
- Lysine metabolism: 8, 7
- Thiamine metabolism: 8, 10
- Glutamate metabolism: 8, 11
- Bile acid metabolism: 7, 2
- Plant polysaccharide degradation: 6, 11
- Glyoxylate and dicarboxylate metabolism: 6, 3
- Urea cycle: 5, 4
- Inositol phosphate metabolism: 5, 7
- Propanoate metabolism: 5, 7
- Nucleotide salvage pathway: 4, 3
- Tyrosine metabolism: 4, 2
- Unassigned: 4, 7
- Fatty acid oxidation: 3, 8
- Butanoate metabolism: 3, 5
- Vitamin B12 metabolism: 3, 1
- Galactose metabolism: 3, 34
- Others: 3, 2
- ROS detoxification: 3, 10
- Miscellaneous: 2, 1
- Nitrogen metabolism: 2, 4
- Cholesterol metabolism: 2, 2
- Nucleotide sugar metabolism: 2, 6
- Sulfur metabolism: 2, 3
- Aminobenzoate degradation: 1, 2
- Tropane, piperidine and pyridine alkaloid biosynthesis: 1, 0
- Phosphonate and phosphinate metabolism: 1, 1
- Methane metabolism: 1, 0
- Glutathione metabolism: 1, 4
- beta-Alanine metabolism: 1, 1
- Benzoate degradation: 1, 2
- tRNA Charging: 1, 1
- Tetrahydrobiopterin metabolism: 1, 1
- Squalene and cholesterol synthesis: 1, 1
- Lipoate metabolism: 1, 1

Biomass reaction biomass525: 0.0078094 acyl carrier protein + 0.092476 Peptidoglycan polymer (n subunits) + 0.50006 L-alanine + 0.0078094 S-Adenosyl-L-methionine + 0.28827 L-argininium(1+) + 0.23468 L-asparagine + 0.23468 L-aspartate(1-) + 40.1701 ATP + 0.0078094 calcium(2+) + 0.0078094 Chloride + 0.0078094 Coenzyme A + 0.0078094 Co2+ + 0.12988 CTP + 0.0078094 Cu2+ + 0.08898 L-cysteine + 0.011747 dATP + 0.011747 dCTP + 0.011747 dGTP + DNA replication + 0.011747 dTTP + 0.0078094 Flavin adenine dinucleotide oxidized + 0.0078094 Fe2+ + 0.0078094 Fe3+ + 0.25601 L-glutamine + 0.25601 L-glutamate(1-) + 0.5958 Glycine + 0.2091 GTP + 34.7965 Water + 0.092623 L-histidine + 0.28255 L-isoleucine + 0.0078094 potassium + 0.43866 L-leucine + 0.33355 L-lysinium(1+) + 0.14934 L-methionine + 0.0078094 magnesium + 0.0078094 Mn2+ + 0.0078094 Nicotinamide adenine dinucleotide + 0.0078094 Nicotinamide adenine dinucleotide phosphate + 0.18056 L-phenylalanine + 0.21543 L-proline + Protein biosynthesis + 0.0078094 Pyridoxal 5-phosphate + 0.0078094 Riboflavin + RNA transcription + 0.2097 L-serine + 0.0078094 sulfate + 0.24665 L-threonine + 0.055157 L-tryptophan + 0.13425 L-tyrosine + 0.092476 Undecaprenyl diphosphate + 0.14027 UTP + 0.4116 L-valine + 0.0078094 Zinc => 0.092476 Peptidoglycan polymer (n-1 subunits) + 40 ADP + 0.0078094 apoprotein + Produced biomass + 40 proton + 39.9922 hydrogenphosphate + 0.6024 Diphosphate